Pathway: Bacterial secretion system - Listeria monocytogenes serotype 4b LL195
KEGG pathway lmog03070
Organism: Listeria monocytogenes serotype 4b LL195 (Prokaryotes > Bacteria > Bacilli > Listeria)
The steps and any description are KEGG's general ones. This genome's genes are matched to them by orthology.
Class: Environmental Information Processing > Membrane transport

Gram-negative bacteria secrete a wide range of proteins whose functions include biogenesis of organelles, such as pilli and flagella, nutrient acquisition, virulence, and efflux of drugs and other toxins. Six distinct secretion systems have been shown to mediate protein export through the inner and outer membranes of Gram-negative bacteria. These pathways are highly conserved throughout the Gram-negative bacterial species. In Gram-positive bacteria, secreted proteins are commonly translocated across the single membrane by the Sec pathway or the two-arginine (Tat) pathway.

Genes:
- secA2 (BN389_06200): Protein translocase subunit SecA 2 [K03070; EC 7.4.2.8]
- secA1 (BN389_24730): Protein translocase subunit SecA 1 [K03070; EC 7.4.2.8]
- secE (BN389_02600): preprotein translocase subunit SecE [K03073]
- secG (BN389_24140): preprotein translocase subunit SecG [K03075]
- secY (BN389_25720): preprotein translocase subunit SecY [K03076]
- ffh (BN389_18270): Signal recognition particle protein [K03106; EC 3.6.5.4]
- ftsY (BN389_18290): fused signal recognition particle receptor [K03110]
- yidC2 (BN389_14040): YidC/Oxa1 family membrane protein insertase [K03217]
- yidC2_2 (BN389_28350): YidC/Oxa1 family membrane protein insertase [K03217]
- secDF (BN389_15520): SecD/SecF fusion protein [K12257]
